# De Novo Triacylglycerol Biosynthesis TG(10:0/a-15:0/i-22:0) (SMP0105096, PW106137)

Organism: Rattus norvegicus
Category: Metabolic

## Summary
A triglyceride (TG, triacylglycerol, TAG, or triacylglyceride) is an ester derived from glycerol and three fatty acids. Triglycerides are the main constituents of body fat in humans and other animals, as well as vegetable fat. They are also present in the blood to enable the bidirectional transference of adipose fat and blood glucose from the liver, and are a major component of human skin oils (Wikipedia). De novo biosynthesis of triglycerides is also known as the phosphatidic acid pathway, and it is mainly associated with the liver and adipose tissue. All membrane-localized enzymes are coloured dark green in the image. First, dihydroxyacetone phosphate (or glycerone phosphate) from glycolysis is used by the cytosolic enzyme glycerol-3-phosphate dehydrogenase [NAD(+)] to synthesize sn-glycerol 3-phosphate. Second, the mitochondrial outer membrane enzyme glycerol-3-phosphate acyltransferase esterifies an acyl-group to the sn-1 position of sn-glycerol 3-phosphate to form 1-acyl-sn-glycerol 3-phosphate (lysophosphatidic acid or LPA). The next three steps are localized to the endoplasmic reticulum membrane. The enzyme 1-acyl-sn-glycerol-3-phosphate acyltransferase converts LPA into phosphatidic acid (1,2-diacyl-sn-glycerol 3-phosphate) by esterifying an acyl-group to the sn-2 position of the glycerol backbone. Next, magnesium-dependent phosphatidate phosphatase catalyzes the conversion of phosphatidic acid into diacylglycerol. Last, the enzyme diacylglycerol O-acyltransferase synthesizes triacylglycerol from diacylglycerol and a fatty acyl-CoA.

## Proteins
Glycerol-3-phosphate dehydrogenase [NAD(+)] (Gpd1l, D3ZAP9); Glycerol-3-phosphate acyltransferase 2, mitochondrial (Gpat2, D3ZI76); 1-acylglycerol-3-phosphate O-acyltransferase 1; Lipin 2; Diacylglycerol O-acyltransferase 1 (Dgat1, Q9ERM3)

## Metabolites
Anteisopentadecanoyl-CoA; Coenzyme A; DG(10:0/a-15:0/0:0); Decanoyl-CoA; Dihydroxyacetone phosphate; Glycerol 3-phosphate; Hydrogen Ion; Isodocosanoyl-CoA; LPA(10:0/0:0); NAD; NADH; PA(10:0/a-15:0); Phosphate; TG(10:0/a-15:0/i-22:0); Water

## Reactions and transport
1. NADH + Dihydroxyacetone phosphate + Hydrogen Ion => NAD + Glycerol 3-phosphate; catalyst: Glycerol-3-phosphate dehydrogenase [NAD(+)], cytoplasmic (Gpd1l)
2. Decanoyl-CoA + Glycerol 3-phosphate => Coenzyme A + LPA(10:0/0:0); catalyst: Glycerol-3-phosphate acyltransferase 2, mitochondrial (Gpat2)
3. Transport: LPA(10:0/0:0) [Mitochondrial Outer Membrane] => LPA(10:0/0:0) [Endoplasmic Reticulum Membrane]
4. Anteisopentadecanoyl-CoA + LPA(10:0/0:0) => Coenzyme A + PA(10:0/a-15:0); catalyst: 1-acylglycerol-3-phosphate O-acyltransferase 1
5. Water + PA(10:0/a-15:0) => DG(10:0/a-15:0/0:0) + Phosphate; catalyst: Lipin 2
6. DG(10:0/a-15:0/0:0) + Isodocosanoyl-CoA => Coenzyme A + TG(10:0/a-15:0/i-22:0); catalyst: Diacylglycerol O-acyltransferase (Dgat1)

## Linked pathways
Glycolysis via Dihydroxyacetone phosphate